One subsystem of Nostoc-punctiforme (paromita98/RECONSTRUCTION-OF-GENOME-SCALE-METABOLIC-MODEL), a genome-scale metabolic model of Nostoc punctiforme: 3 reactions.

- 2 Acetyl-CoA <=> CoA + Acetoacetyl-CoA in the cytosol. Acetyl-CoA:acetyl-CoA C-acetyltransferase (EC 2.3.1.16, 2.3.1.9), no gene assigned.
- Acetyl-CoA + Butyryl-CoA <=> CoA + 3-Oxohexanoyl-CoA in the cytosol. butanoyl-CoA:acetyl-CoA C-butanoyltransferase (EC 2.3.1.16), no gene assigned.
- H+ + CO2 + Acetyl-CoA + 2 Reducedferredoxin <=> Pyruvate + CoA + 2 Oxidizedferredoxin in the cytosol. pyruvate ferredoxin oxidoreductase (EC 1.2.7.1), no gene assigned.

Subsystem: pyruvate fermentation to acetone